Glycerophospholipid metabolism in an organism or community that the file does not name
Subsystem of TBepi3475_SEED_model (celawson87/reverseEcology), a genome-scale metabolic model of an organism or community that the file does not name. It holds 4 reactions and 3 genes.
The model file names no subsystems; reactions are grouped by the subsystem or pathway that their identifiers have in BiGG, VMH, KEGG or MetaCyc, so a group may be only a fragment of its pathway.

1. sn-Glycero-3-phosphoethanolamine glycerophosphohydrolase, EC 3.1.4.2
   H2O + Glycerophosphoethanolamine -> Aminoethanol + Glycerol-3-phosphate  (cytosol_0)
   Genes: TBepi3475_CDS_209 or TBepi3475_CDS_78

2. sn-Glycerol-3-phosphate:NADP+ 2-oxidoreductase, EC 1.1.1.261
   NADP + Glycerol-3-phosphate <-> H+ + Glycerone-phosphate + NADPH  (cytosol_0)
   Genes: TBepi3475_CDS_74

3. sn-Glycerol-3-phosphate:NAD+ 2-oxidoreductase, EC 1.1.1.8
   Glycerol-3-phosphate + NAD <-> H+ + NADH + Glycerone-phosphate  (cytosol_0)
   Genes: TBepi3475_CDS_74

4. sn-Glycero-3-phosphocholine glycerophosphohydrolase, EC 3.1.4.2
   Glycerophosphocholine + H2O -> Glycerol-3-phosphate + Choline  (cytosol_0)
   Genes: TBepi3475_CDS_209 or TBepi3475_CDS_78